One subsystem of Hyphomicrobium-nitrativorans (paromita98/RECONSTRUCTION-OF-GENOME-SCALE-METABOLIC-MODEL), a genome-scale metabolic model of Hyphomicrobium nitrativorans: 3 reactions and 1 gene.

1. rxn04674, EC 2.1.1.163
   S-Adenosyl-L-methionine + Demethylphylloquinone → H+ + S-Adenosyl-homocysteine + Vitamin K1  (cytosol)
   Genes: NC_022997_1_1574480_1573734

2. S-adenosylmethione:2-demthylmenaquinole methyltransferase (menaquinone 8), EC 2.1.1.163
   S-Adenosyl-L-methionine + 2-Demethylmenaquinol 8 → H+ + S-Adenosyl-homocysteine + Menaquinol 8  (cytosol)
   Genes: NC_022997_1_1574480_1573734

3. RXN-9220, EC 2.1.1.163
   S-Adenosyl-L-methionine + 2-[(2E,6E,10E,14E,18E)-3,7,11,15,19,23-hexamethyltetracosa-2,6,10,14,18,22-hexaen-1-yl]naphthalene-1,4-diol → H+ + S-Adenosyl-homocysteine + Menaquinol6  (cytosol)
   Genes: NC_022997_1_1574480_1573734

Subsystem: menaquinol-8 biosynthesis